Steroid biosynthesis in Saccharomyces cerevisiae S288C
Subsystem of Model Exported from COBRA Toolbox (hongzhonglu/yeast_GEM_multi_omics_analysis), a genome-scale metabolic model of Saccharomyces cerevisiae S288C. It holds 29 reactions and 16 genes.

1. acyl-CoA:sterol acyltransferase (oleoyl-CoA:ergosterol), ER membrane (r_0127)
   oleoyl-CoA + ergosterol => CoA + ergosteryl oleate  (cytoplasm)
   Genes: ARE1 or ARE2
   Note: rxnDirection curated (PR #227)

2. C-8 sterol isomerase (r_0243)
   fecosterol => episterol  (cytoplasm)
   Genes: ERG2

3. C-5 sterol desaturase (r_0242)
   episterol + H+ + NADPH + oxygen => ergosta-5,7,24(28)-trien-3beta-ol + 2 H2O + NADP(+)  (cytoplasm)
   Genes: ERG3

4. C-3 sterol dehydrogenase (r_0234)
   NADP(+) + zymosterol intermediate 1c => CO2 + NADPH + zymosterol intermediate 2  (cytoplasm)
   Genes: ERG26
   Note: model.S(601,210) curated (PR #222)

5. C-3 sterol keto reductase (zymosterol) (r_0237)
   H+ + NADPH + zymosterol intermediate 2 => NADP(+) + zymosterol  (cytoplasm)
   Genes: ERG27

6. cholestenol delta-isomerase, lumped reaction (r_1682)
   oxygen + S-adenosyl-L-methionine + zymosterol => ergosta-5,7,22,24(28)-tetraen-3beta-ol + H+ + 2 H2O + S-adenosyl-L-homocysteine  (cytoplasm)

7. C-s24 sterol reductase (r_0244)
   ergosta-5,7,22,24(28)-tetraen-3beta-ol + H+ + NADPH => ergosterol + NADP(+)  (cytoplasm)
   Genes: ERG4

8. lanosterol synthase (r_0698)
   (S)-2,3-epoxysqualene => lanosterol  (cytoplasm)
   Genes: ERG7

9. cytochrome P450 lanosterol 14-alpha-demethylase (NADP) (r_0317)
   2 H+ + lanosterol + 3 NADPH + 3 oxygen => 4,4-dimethyl-5alpha-cholesta-8,14,24-trien-3beta-ol + formate + 4 H2O + 3 NADP(+)  (cytoplasm)
   Genes: ERG11 and NCP1

10. C-14 sterol reductase (r_0231)
   4,4-dimethyl-5alpha-cholesta-8,14,24-trien-3beta-ol + H+ + NADPH => 14-demethyllanosterol + NADP(+)  (cytoplasm)
   Genes: ERG24

11. C-4 sterol methyl oxidase (4,4-dimethylzymosterol) (r_0241)
   14-demethyllanosterol + 5 H+ + 3 oxygen + 6 Ferrocytochrome b5 => 4beta-methylzymosterol-4alpha-carboxylic acid + 4 H2O + 6 Ferricytochrome b5  (cytoplasm)
   Genes: ERG25
   Note: model.S(601,217) curated (PR #222)

12. C-3 sterol dehydrogenase (4-methylzymosterol) (r_0235)
   4beta-methylzymosterol-4alpha-carboxylic acid + NAD => 3-dehydro-4-methylzymosterol + CO2 + NADH  (cytoplasm)
   Genes: ERG26
   Note: model.S(601,211) curated (PR #222)

13. C-3 sterol keto reductase (4-methylzymosterol) (r_0236)
   3-dehydro-4-methylzymosterol + H+ + NADPH => 4alpha-methylzymosterol + NADP(+)  (cytoplasm)
   Genes: ERG27

14. C-4 methyl sterol oxidase (r_0238)
   4alpha-methylzymosterol + H+ + NADPH + oxygen => H2O + NADP(+) + zymosterol intermediate 1a  (cytoplasm)
   Genes: ERG25

15. C-4 methyl sterol oxidase (r_0239)
   H+ + NADPH + oxygen + zymosterol intermediate 1a => 2 H2O + NADP(+) + zymosterol intermediate 1b  (cytoplasm)
   Genes: ERG25

16. C-4 methyl sterol oxidase (r_0240)
   NADPH + oxygen + zymosterol intermediate 1b => H2O + NADP(+) + zymosterol intermediate 1c  (cytoplasm)
   Genes: ERG25
   Note: model.S(601,216) curated (PR #222)

17. squalene epoxidase (NAD) (r_1010)
   H+ + NADH + oxygen + squalene => (S)-2,3-epoxysqualene + H2O + NAD  (cytoplasm)
   Genes: ERG1

18. squalene epoxidase (NADP) (r_1011)
   H+ + NADPH + oxygen + squalene => (S)-2,3-epoxysqualene + H2O + NADP(+)  (cytoplasm)
   Genes: ERG1

19. squalene synthase (r_1012)
   2 farnesyl diphosphate + H+ + NADPH => 2 diphosphate + NADP(+) + squalene  (cytoplasm)
   Genes: ERG9

20. ergosteryl ester hydrolase (16:1), lipid particle (r_3252)
   ergosteryl palmitoleate + H2O => ergosterol + H+ + palmitoleate  (cytoplasm)
   Genes: TGL1 or YEH1

21. ergosteryl ester hydrolase (18:1), lipid particle (r_3253)
   H2O + ergosteryl oleate => ergosterol + H+ + oleate  (cytoplasm)
   Genes: TGL1 or YEH1

22. episteryl ester hydrolase (16:1), lipid particle (r_3254)
   H2O + episteryl palmitoleate => H+ + palmitoleate + episterol  (cytoplasm)
   Genes: YEH1

23. episteryl ester hydrolase (18:1), lipid particle (r_3255)
   H2O + episteryl oleate => H+ + oleate + episterol  (cytoplasm)
   Genes: YEH1

24. fecosteryl ester hydrolase (16:1), lipid particle (r_3256)
   H2O + fecosteryl palmitoleate => fecosterol + H+ + palmitoleate  (cytoplasm)
   Genes: YEH1

25. fecosteryl ester hydrolase (18:1), lipid particle (r_3257)
   H2O + fecosteryl oleate => fecosterol + H+ + oleate  (cytoplasm)
   Genes: YEH1

26. lanosteryl ester hydrolase (16:1), lipid particle (r_3258)
   H2O + lanosteryl palmitoleate => H+ + palmitoleate + lanosterol  (cytoplasm)
   Genes: YEH1

27. lanosteryl ester hydrolase (18:1), lipid particle (r_3259)
   H2O + lanosteryl oleate => H+ + oleate + lanosterol  (cytoplasm)
   Genes: YEH1

28. zymosteryl ester hydrolase (16:1), lipid particle (r_3260)
   H2O + zymosteryl palmitoleate => H+ + zymosterol + palmitoleate  (cytoplasm)
   Genes: YEH1

29. zymosteryl ester hydrolase (18:1), lipid particle (r_3261)
   H2O + zymosteryl oleate => H+ + zymosterol + oleate  (cytoplasm)
   Genes: YEH1